AGORA 1.03 Acinetobacter junii SH205: genome-scale metabolic model of Acinetobacter junii SH205
AGORA reconstructs the metabolism of human gut microbes semi-automatically (Magnusdottir et al. 2017, PMID 27893703).

The model has 1295 reactions, 1061 metabolites and 752 genes. Metabolites by compartment: cytosol 949, extracellular space 112.

Subsystems (reactions, genes):
- Glycerophospholipid metabolism: 224, 22
- Fatty acid synthesis: 140, 23
- Transport, extracellular: 129, 95
- Exchange/demand reaction: 129, 108
- Nucleotide interconversion: 56, 28
- Valine, leucine, and isoleucine metabolism: 31, 23
- Folate metabolism: 26, 15
- Glycolysis/gluconeogenesis: 24, 21
- Arginine and proline metabolism: 22, 37
- Cell wall biosynthesis: 22, 19
- Methionine and cysteine metabolism: 19, 17
- Citric acid cycle: 18, 18
- Peptide metabolism: 18, 5
- Glycine, serine, alanine, and threonine metabolism: 18, 20
- NAD metabolism: 18, 14
- Reactions with no subsystem: 18, 36
- Biotin metabolism: 17, 9
- Pyruvate metabolism: 17, 18
- Histidine metabolism: 16, 15
- Vitamin B2 metabolism: 14, 12
- Lipopolysaccharide biosynthesis: 13, 15
- Glyoxylate and dicarboxylate metabolism: 13, 10
- Purine synthesis: 12, 11
- Phenylalanine metabolism: 12, 12
- Pentose phosphate pathway: 12, 9
- Vitamin B6 metabolism: 11, 7
- Vitamin B12 metabolism: 11, 5
- Thiamine metabolism: 11, 9
- Pyrimidine synthesis: 11, 18
- Purine catabolism: 10, 11
- Glutamate metabolism: 10, 9
- Tryptophan metabolism: 10, 13
- CoA synthesis: 10, 8
- Alanine and aspartate metabolism: 10, 18
- Terpenoid backbone biosynthesis: 10, 7
- Benzoate degradation: 9, 10
- Fatty acid oxidation: 9, 8
- Lysine metabolism: 9, 7
- Heme synthesis: 9, 8
- Pyrimidine catabolism: 9, 5
- Propanoate metabolism: 8, 8
- Nitrogen metabolism: 8, 11
- Ubiquinone and other terpenoid-quinone biosynthesis: 7, 9
- Sulfur metabolism: 7, 7
- Aminosugar metabolism: 7, 8
- Tyrosine metabolism: 6, 2
- Butanoate metabolism: 5, 9
- Glutathione metabolism: 5, 9
- Unassigned: 5, 3
- Urea cycle: 4, 4
- Pentose and glucuronate interconversions: 3, 4
- beta-Alanine metabolism: 3, 2
- Oxidative phosphorylation: 3, 1
- Tetrahydrobiopterin metabolism: 3, 2
- Nucleotide salvage pathway: 3, 2
- Naphthalene degradation: 3, 2
- Inositol phosphate metabolism: 3, 1
- Others: 3, 3
- ROS detoxification: 3, 6
- Polycyclic aromatic hydrocarbon degradation: 2, 2
- Miscellaneous: 2, 1
- Cholesterol metabolism: 2, 2
- Fructose and mannose metabolism: 2, 3
- Nucleotide sugar metabolism: 2, 3
- Galactose metabolism: 2, 4
- tRNA Charging: 2, 2
- Aminobenzoate degradation: 1, 1
- Tropane, piperidine and pyridine alkaloid biosynthesis: 1, 0
- Methane metabolism: 1, 0
- Ascorbate and aldarate metabolism: 1, 1
- Biosynthesis of siderophore group nonribosomal peptides: 1, 1

Biomass reaction biomass525: 0.0078094 acyl carrier protein + 0.092476 Peptidoglycan polymer (n subunits) + 0.50006 L-alanine + 0.0078094 S-Adenosyl-L-methionine + 0.28827 L-argininium(1+) + 0.23468 L-asparagine + 0.23468 L-aspartate(1-) + 40.1701 ATP + 0.0078094 calcium(2+) + 0.0078094 Chloride + 0.0078094 Coenzyme A + 0.0078094 Co2+ + 0.12988 CTP + 0.0078094 Cu2+ + 0.08898 L-cysteine + 0.011747 dATP + 0.011747 dCTP + 0.011747 dGTP + DNA replication + 0.011747 dTTP + 0.0078094 Flavin adenine dinucleotide oxidized + 0.0078094 Fe2+ + 0.0078094 Fe3+ + 0.25601 L-glutamine + 0.25601 L-glutamate(1-) + 0.5958 Glycine + 0.2091 GTP + 34.7965 Water + 0.092623 L-histidine + 0.28255 L-isoleucine + 0.0078094 potassium + 0.43866 L-leucine + 0.33355 L-lysinium(1+) + 0.14934 L-methionine + 0.0078094 magnesium + 0.0078094 Mn2+ + 0.0078094 Nicotinamide adenine dinucleotide + 0.0078094 Nicotinamide adenine dinucleotide phosphate + 0.18056 L-phenylalanine + 0.21543 L-proline + Protein biosynthesis + 0.0078094 Pyridoxal 5-phosphate + 0.0078094 Riboflavin + RNA transcription + 0.2097 L-serine + 0.0078094 sulfate + 0.24665 L-threonine + 0.055157 L-tryptophan + 0.13425 L-tyrosine + 0.092476 Undecaprenyl diphosphate + 0.14027 UTP + 0.4116 L-valine + 0.0078094 Zinc => 0.092476 Peptidoglycan polymer (n-1 subunits) + 40 ADP + 0.0078094 apoprotein + Produced biomass + 40 proton + 39.9922 hydrogenphosphate + 0.6024 Diphosphate